Butanoate metabolism - Rhodococcus sp. M8
KEGG pathway rhmm00650
Organism: Rhodococcus sp. M8 (Prokaryotes > Bacteria > Actinomycetota > Rhodococcus)
Genes are placed on KEGG's reference pathway by orthology. The organism may not use every step.
Only part of this genome's gene assignments is listed here.
Class: Metabolism > Carbohydrate metabolism

GABA (gamma-Aminobutyrate) shunt (module M00027, partly present):
Step 1: L-Glutamate => 4-Aminobutanoate. L-Glutamate <=> 4-Aminobutanoate + CO2 (R00261, EC 4.1.1.15). Catalysed by glutamate decarboxylase: ISO16_17130.
Step 2: 4-Aminobutanoate <=> Succinate semialdehyde. 4-Aminobutanoate + 2-Oxoglutarate <=> Succinate semialdehyde + L-Glutamate (R01648, EC 2.6.1.19). Catalysed by 4-aminobutyrate aminotransferase / (S)-3-amino-2-methylpropionate transaminase / 5-aminovalerate transaminase: gabT (ISO16_11905), gabT (ISO16_16900).
Step 3: Succinate semialdehyde => Succinate. Reaction R00713 or R00714.

Further reactions:
* Acetyl-CoA <=> Acetoacetyl-CoA. 2 Acetyl-CoA <=> CoA + Acetoacetyl-CoA (R00238, EC 2.3.1.9). Catalysed by acetyl-CoA C-acetyltransferase: ISO16_14500, ISO16_21425, ISO16_21770, ISO16_22935.
* Acetoacetate <=> Acetoacetyl-CoA. Succinyl-CoA + Acetoacetate <=> Succinate + Acetoacetyl-CoA (R00410, EC 2.8.3.5). Catalysed by 3-oxoacid CoA-transferase subunit A: ISO16_02510.
* Propan-2-ol <=> Acetone. Propan-2-ol + NAD+ <=> Acetone + NADH + H+ (R10703, EC 1.1.1.-). Catalysed by alcohol dehydrogenase: ISO16_26625.
* Pyruvate => (S)-2-Acetolactate. (S)-2-Acetolactate + CO2 <=> 2 Pyruvate (R00226, EC 2.2.1.6). Catalysed by acetolactate synthase I/III small subunit: ilvN (ISO16_06085).
* Pyruvate => Acetyl-CoA. 2 Reduced ferredoxin + Acetyl-CoA + CO2 + 2 H+ <=> 2 Oxidized ferredoxin + Pyruvate + CoA (R01196, EC 1.2.7.1, 1.2.7.11). Catalysed by 2-oxoglutarate/2-oxoacid ferredoxin oxidoreductase subunit beta: ISO16_15105; pyruvate-ferredoxin/flavodoxin oxidoreductase: nifJ (ISO16_14010).
* Butanal => Butanoyl-CoA. Butanal + CoA + NAD+ <=> Butanoyl-CoA + NADH + H+ (R01172, EC 1.2.1.10). Catalysed by acetaldehyde dehydrogenase / alcohol dehydrogenase: adhE (ISO16_03845).
* Crotonoyl-CoA <=> (S)-3-Hydroxybutanoyl-CoA. (S)-3-Hydroxybutanoyl-CoA <=> Crotonoyl-CoA + H2O (R03026, EC 4.2.1.17). Catalysed by enoyl-CoA hydratase: ISO16_27565.
